Aminoacyl-tRNA biosynthesis in Meiothermus silvanus (strain ATCC 700542 / DSM 9946 / VI-R2)
Subsystem of Path2Models BMID000000141129, a genome-scale metabolic model of Meiothermus silvanus (strain ATCC 700542 / DSM 9946 / VI-R2). It holds 26 reactions and 51 genes.
The model assigns no subsystems; reactions are grouped by the KEGG pathway of their KEGG reaction, so a group may be only a fragment of its pathway. Arrows are two-way because the pipeline did not curate directions.

reaction | equation | compartment | EC | gene rule | PMID
MNXR55425_i: 10-Formyltetrahydrofolate:L-methionyl-tRNA N-formyltransferase | (6S)-5,6,7,8-tetrahydrofolate + N-formylmethionyl-tRNA(fMet) <-> 10-formyltetrahydrofolate(2-) + Met-tRNA(Met) | intracellular | 2.1.2.9 | Mesil_0164 | -
MNXR48613_i: L-Methionine:tRNAMet ligase (AMP-forming) | H(+) + diphosphate(3-) + AMP + Met-tRNA(Met) <-> ATP + L-methionine zwitterion + tRNA(Met) | intracellular | 6.1.1.10 | Mesil_1814 or MetaCyc_GJ9Q_1849_MONOMER | -
MNXR55176_i: L-Cysteine:tRNA(Cys) ligase (AMP-forming) | H(+) + ATP + L-cysteine zwitterion + tRNA(Cys) <-> diphosphate(3-) + AMP + L-cysteinyl-tRNA(Cys) | intracellular | 6.1.1.16 | Mesil_1698 or MetaCyc_GJ9Q_1729_MONOMER | -
MNXR48752_i: L-glutamate:tRNA(Glu) ligase (AMP-forming) | ATP + L-glutamate + tRNA(Glu) <-> diphosphate(3-) + AMP + L-glutamyl-tRNA(Glu) | intracellular | 6.1.1.17, 6.1.1.24 | Mesil_1516 or MetaCyc_GJ9Q_1542_MONOMER | -
MNXR59559_i: Glu-tRNA(Gln):L-glutamine amido-ligase(ADP-forming) | H2O + ATP + L-glutamine zwitterion + L-glutamyl-tRNA(Glu) <-> 2 H(+) + ADP + L-glutamate + Gln-tRNA(Gln) + phosphate | intracellular | 6.3.5.7 | Mesil_1831 or Mesil_2205 or Mesil_2785 or MetaCyc_GJ9Q_1866_MONOMER or MetaCyc_GJ9Q_2832_MONOMER | -
MNXR35885_i: L-Glutamine:tRNA(Gln) ligase (AMP-forming) | H(+) + diphosphate(3-) + AMP + Gln-tRNA(Gln) <-> ATP + L-glutamine zwitterion + tRNA(Gln) | intracellular | 6.1.1.18 | Mesil_1300 or MetaCyc_GJ9Q_1321_MONOMER | -
MNXR36000_i: Asp-tRNA(Asn):L-glutamine amido-ligase (ADP-forming) | H2O + ATP + L-glutamine zwitterion + L-aspartyl-tRNA(Asn) <-> 2 H(+) + ADP + L-glutamate + Asn-tRNA(Asn) + phosphate | intracellular | 6.3.5.6 | Mesil_1831 or Mesil_2205 or Mesil_2785 or MetaCyc_GJ9Q_1866_MONOMER or MetaCyc_GJ9Q_2832_MONOMER | -
MNXR48605_i: L-Asparagine:tRNA(Asn) ligase (AMP-forming) | H(+) + diphosphate(3-) + AMP + Asn-tRNA(Asn) <-> L-asparagine zwitterion + ATP + tRNA(Asn) | intracellular | 6.1.1.22 | Mesil_2042 or MetaCyc_GJ9Q_2080_MONOMER | -
MNXR48604_i: L-Aspartate:tRNAAsp ligase (AMP-forming) | ATP + L-aspartate(1-) + tRNA(Asn) <-> diphosphate(3-) + AMP + L-aspartyl-tRNA(Asn) | intracellular | 6.1.1.-, 6.1.1.23 | Mesil_1884 or MetaCyc_GJ9Q_1921_MONOMER | -
MNXR55086_i: L-Aspartate:tRNA(Asp) ligase (AMP-forming) | ATP + L-aspartate(1-) + tRNA(Asp) <-> diphosphate(3-) + AMP + L-aspartyl-tRNA(Asn) | intracellular | 6.1.1.12, 6.1.1.23 | Mesil_2047 or Mesil_1884 or MetaCyc_GJ9Q_1921_MONOMER or MetaCyc_GJ9Q_2085_MONOMER | -
MNXR48610_i: L-Isoleucine:tRNA(Ile) ligase (AMP-forming) | H(+) + diphosphate(3-) + AMP + L-isoleucyl-tRNA(Ile) <-> L-isoleucine zwitterion + ATP + tRNA(Ile) | intracellular | 6.1.1.5 | Mesil_2036 or MetaCyc_GJ9Q_2074_MONOMER | -
MNXR48609_i: L-Histidine:tRNA(His) ligase (AMP-forming) | H(+) + diphosphate(3-) + AMP + L-histidyl-tRNA(His) <-> L-histidine zwitterion + ATP + tRNA(His) | intracellular | 6.1.1.21 | Mesil_2054 or MetaCyc_GJ9Q_763_MONOMER or MetaCyc_GJ9Q_2092_MONOMER | -
MNXR48614_i: L-Phenylalanine:tRNA(Ala) ligase (AMP-forming) | H(+) + diphosphate(3-) + AMP + L-phenylalanyl-tRNA(Phe) <-> ATP + tRNA(Phe) + L-phenylalanine | intracellular | 6.1.1.20 | Mesil_3097 or Mesil_3098 or MetaCyc_GJ9Q_3148_MONOMER or MetaCyc_GJ9Q_3149_MONOMER | -
MNXR48603_i: L-Arginine:tRNA(Arg) ligase (AMP-forming) | 2 H(+) + diphosphate(3-) + AMP + Arg-tRNA(Arg) <-> ATP + L-argininium(1+) + tRNA(Arg) | intracellular | 6.1.1.19 | Mesil_2451 or MetaCyc_GJ9Q_2492_MONOMER | -
MNXR48608_i: glycine:tRNA(Gly) ligase (AMP-forming) | H(+) + diphosphate(3-) + AMP + glycyl-tRNA(Gly) <-> glycine + ATP + tRNA(Gly) | intracellular | 6.1.1.14 | Mesil_2174 or MetaCyc_GJ9Q_2213_MONOMER | -
MNXR48615_i: L-Serine:tRNA(Ser) ligase (AMP-forming) | H(+) + diphosphate(3-) + AMP + L-seryl-tRNA(Ser) <-> ATP + L-serine + tRNA(Ser) | intracellular | 6.1.1.11 | Mesil_1830 or MetaCyc_GJ9Q_1865_MONOMER | -
MNXR60695_i: L-serine:tRNASec ligase (AMP-forming) | H(+) + ATP + L-serine + tRNA(Sec) <-> diphosphate(3-) + AMP + L-seryl-tRNA(Sec) | intracellular | 6.1.1.11 | Mesil_1830 or MetaCyc_GJ9Q_1865_MONOMER | -
MNXR50045_i: L-Valine:tRNAVal ligase (AMP-forming) | H(+) + diphosphate(3-) + AMP + L-valyl-tRNA(Val) <-> L-valine zwitterion + ATP + tRNA(Val) | intracellular | 6.1.1.9 | Mesil_2550 or MetaCyc_GJ9Q_2591_MONOMER | -
MNXR39686_i: L-Alanine:tRNA(Ala) ligase (AMP-forming) | H(+) + diphosphate(3-) + AMP + Ala-tRNA(Ala) <-> ATP + L-alanine zwitterion + tRNA(Ala) | intracellular | 6.1.1.7 | Mesil_0223 or MetaCyc_GJ9Q_226_MONOMER | -
MNXR55679_i: L-Lysine:tRNALys ligase (AMP-forming) | H(+) + ATP + L-lysinium(1+) + MNXM95609 <-> diphosphate(3-) + AMP + L-lysyl-tRNA(Lys) | intracellular | 6.1.1.6 | Mesil_2240 or MetaCyc_GJ9Q_2281_MONOMER | -
MNXR48611_i: L-Leucine:tRNA(Leu) ligase (AMP-forming) | H(+) + diphosphate(3-) + AMP + Leu-tRNA(Leu) <-> L-leucine zwitterion + ATP + tRNA(Leu) | intracellular | 6.1.1.4 | Mesil_1033 or MetaCyc_GJ9Q_1051_MONOMER | -
MNXR48616_i: L-Threonine:tRNA(Thr) ligase (AMP-forming) | H(+) + diphosphate(3-) + AMP + L-threonyl-tRNA(Thr) <-> L-threonine zwitterion + ATP + tRNA(Thr) | intracellular | 6.1.1.3 | Mesil_0982 or MetaCyc_GJ9Q_1000_MONOMER | -
MNXR48617_i: L-Tryptophan -tRNA(Trp) ligase (AMP-forming) | H(+) + diphosphate(3-) + AMP + L-tryptophyl-tRNA(Trp) <-> ATP + tRNA(Trp) + L-tryptophan zwitterion | intracellular | 6.1.1.2 | Mesil_1608 or MetaCyc_GJ9Q_1638_MONOMER | -
MNXR39679_i: L-Tyrosine:tRNA(Tyr) ligase (AMP-forming) | H(+) + diphosphate(3-) + AMP + L-tyrosyl-tRNA(Tyr) <-> ATP + L-tyrosine zwitterion + tRNA(Tyr) | intracellular | 6.1.1.1 | Mesil_0944 or MetaCyc_GJ9Q_962_MONOMER | -
MNXR39691_i: L-proline:tRNA(Pro) ligase (AMP-forming) | H(+) + diphosphate(3-) + AMP + L-prolyl-tRNA(Pro) <-> L-proline + ATP + tRNA(Pro) | intracellular | 6.1.1.15 | Mesil_0089 or MetaCyc_GJ9Q_90_MONOMER | -
MNXR59509_i: L-Glutamate:tRNA(Gln) ligase (AMP-forming) | H(+) + ATP + tRNA(Gln) + L-glutamate <-> diphosphate(3-) + AMP + L-glutamyl-tRNA(Glu) | intracellular | 6.1.1.24 | MetaCyc_GJ9Q_1542_MONOMER | -